Histidine metabolism in Homo sapiens
Subsystem of blankName (QuantitativeBiology/ai-hackathon-humangem), a genome-scale metabolic model of Homo sapiens. It holds 20 reactions and 56 genes.

- acetylcarnosine + CoA + H+ <=> acetyl-CoA + carnosine in the cytosol. MAR04426 (EC 2.3.1.88), encoded by NAA10 or NAA60 or NAA30 or NAA11 or NAA15 or NAA20. PMID 9916263, 11390029, 1127438.
- acetyl-CoA + S-[2-carboxy-1-(1H-imidazol-4-yl)ethyl]-L-cysteine => CoA + H+ + N-acetyl-S-[2-carboxy-1-(1H-imidazol-4-yl)ethyl]-L-cysteine in the cytosol. MAR05338 (EC 2.3.1.199), encoded by ELOVL5 or ELOVL1 or ELOVL4 or ELOVL3 or ELOVL7 or ELOVL6 or ELOVL2. PMID 8898873, 11669511.
- H2O + N-acetyl-S-[2-carboxy-1-(1H-imidazol-4-yl)ethyl]-L-cysteine <=> acetate + S-[2-carboxy-1-(1H-imidazol-4-yl)ethyl]-L-cysteine in the cytosol. MAR05339 (EC 3.5.1.-), encoded by SIRT2 or SIRT6 or ACER3 or SIRT1 or SIRT5 or OARD1 or ACY3 or MACROD1 or NAAA or SIRT3 or NTAQ1 or NTAN1 or MACROD2 or SIRT7. PMID 11669511, 8898873.
- 2 H2O + S-[2-carboxy-1-(1H-imidazol-4-yl)ethyl]glutathione <=> glutamate + glycine + S-[2-carboxy-1-(1H-imidazol-4-yl)ethyl]-L-cysteine in the cytosol. MAR05336 (EC 3.5.1.-), encoded by SIRT2 or SIRT6 or ACER3 or SIRT1 or SIRT5 or OARD1 or ACY3 or MACROD1 or NAAA or SIRT3 or NTAQ1 or NTAN1 or MACROD2 or SIRT7.
- 5-formiminotetrahydrofolate + glutamate <=> H+ + N-formimino-L-glutamate + THF in the cytosol. 5-Formiminotetrahydrofolate:L-glutamate N-formiminotransferase (EC 2.1.2.5), encoded by FTCD. PMID 10773664, 13672973, 14697341, 15272307, 7050870, 9677387.
- H2O + S-[2-carboxy-1-(1H-imidazol-4-yl)ethyl]-L-cysteine => NH4+ + S-[2-carboxy-1-(1H-imidazol-4-yl)ethyl]-3-thiolactate in the cytosol. MAR05340 (EC 3.5.1.-), encoded by SIRT2 or SIRT6 or ACER3 or SIRT1 or SIRT5 or OARD1 or ACY3 or MACROD1 or NAAA or SIRT3 or NTAQ1 or NTAN1 or MACROD2 or SIRT7. PMID 11669511.
- H2O + imidazole-4-acetaldehyde + NAD+ => 2 H+ + imidazole-4-acetate + NADH in the mitochondria. Imidazole acetaldehyde:NAD+ oxidoreductase (EC 1.2.1.4, 1.2.1.5), encoded by ALDH2 or ALDH1B1 or ALDH7A1.
- 4-aminobutyrate + ATP + histidine => AMP + H+ + homocarnosine + PPi in the cytosol. Formation of homocarnosine (EC 6.3.2.11), encoded by CARNS1. PMID 448355, 487087.
- H2O + homocarnosine => 4-aminobutyrate + histidine in the cytosol. Hydrolysis of homocarnosine (EC 3.4.13.18, 3.4.13.20), encoded by CNDP2 or CNDP1. PMID 2334521, 4026801.
- H+ + histidine => CO2 + histamine in the cytosol. L-histidine carboxy-lyase (histamine-forming) (EC 4.1.1.22, 4.1.1.28), encoded by DDC or HDC. PMID 11513473, 6778871.
- histamine + SAM => H+ + N-methylhistamine + SAH in the cytosol. S-Adenosyl-L-methionine:histamine N-tele-methyltransferase (EC 2.1.1.8), encoded by HNMT.
- H2O + N-methylhistamine + O2 => H+ + H2O2 + methylimidazole-acetaldehyde + NH3 in the cytosol. N-methylhistamine:oxygen oxidoreductase (deaminating) (EC 1.4.3.4), encoded by AOC1 or MAOB or AOC3 or AOC2 or MAOA.
- H2O + methylimidazole-acetaldehyde + NAD+ => 2 H+ + methylimidazoleacetic acid + NADH in the cytosol. 3-Methylimidazole acetaldehyde:NAD+ oxidoreductase (EC 1.2.1.5), encoded by ALDH3B1 or ALDH3A1 or ALDH3B2 or ALDH1A3.
- H2O + histamine + O2 => H+ + H2O2 + imidazole-4-acetaldehyde + NH3 in the cytosol. 1H-Imidazole-4-ethanamine:oxygen oxidoreductase (deaminating) (copper-containing) (EC 1.4.3.6, 1.4.3.21, 1.4.3.22), encoded by AOC1 or AOC3 or AOC2.
- H2O + imidazole-4-acetaldehyde + NAD+ => 2 H+ + imidazole-4-acetate + NADH in the cytosol. Imidazole acetaldehyde:NAD+ oxidoreductase (EC 1.2.1.3), encoded by ALDH3A2 or ALDH2 or ALDH1B1 or ALDH9A1 or ALDH7A1.
- histidine => H+ + NH3 + urocanate in the cytosol. L-histidine ammonia-lyase (urocanate-forming) (EC 4.3.1.3), encoded by HAL. PMID 9432011.
- H2O + urocanate => 4-imidazolone-5-propanoate in the cytosol. 4,5-Dihydro-4-oxo-5-imidazolepropanoate hydro-lyase (EC 4.2.1.49), encoded by UROC1. PMID 14702039.
- 4-imidazolone-5-propanoate + H2O => H+ + N-formimino-L-glutamate in the cytosol. 4-imidazolone-5-propanoate amidohydrolase (EC 3.5.2.7), encoded by AMDHD1. PMID 13739526, 13914653.
- GSH + urocanate <=> S-[2-carboxy-1-(1H-imidazol-4-yl)ethyl]glutathione in the cytosol. MAR05337 (EC 2.5.1.-), encoded by COX10 or ARID4B or DHDDS or UBIAD1 or TYW2. PMID 11669511.
- histidine + SAM <=> H+ + SAH + 3-Methylhistidine in the cytosol. Formation of Methyl-Histidine (EC 2.1.1.-), no gene assigned. PMID 21962087.

Genes: CARNS1, CNDP2, CNDP1, NAA10, NAA60, NAA30, NAA11, NAA15, NAA20, DDC, HDC, HNMT, AOC1, MAOB, AOC3, AOC2, MAOA, ALDH3B1, ALDH3A1, ALDH3B2, ALDH1A3, HAL, FTCD, AMDHD1, UROC1, SIRT2, SIRT6, ACER3, SIRT1, SIRT5, OARD1, ACY3, MACROD1, NAAA, SIRT3, NTAQ1, NTAN1, MACROD2, SIRT7, COX10, ARID4B, DHDDS, UBIAD1, TYW2, ELOVL5, ELOVL1, ELOVL4, ELOVL3, ELOVL7, ELOVL6, ELOVL2, ALDH3A2, ALDH2, ALDH1B1, ALDH9A1, ALDH7A1